One subsystem of 682147.3 (emmamglass/bacterialvaginosis_interactions), a genome-scale metabolic model of Gardnerella vaginalis AMD: 13 reactions and 17 genes.
The model file names no subsystems; reactions are grouped by the subsystem or pathway that their identifiers have in BiGG, VMH, KEGG or MetaCyc, so a group may be only a fragment of its pathway.
The model names genes by KEGG entries, such as phau:PH4a_17015. These are probably homologs, not this organism's own genes.

- D-Ribose + ATP <-> ribose-5-phosphate + ADP + H+ in the cytosol. Ribokinase (EC 2.7.1.15), encoded by phau:PH4a_17015 or mbj:KQ51_01759 or gva:HMPREF0424_1334.
- ATP + ribose-5-phosphate <-> AMP + H+ + PRPP in the cytosol. 5-phosphoribose pyrophosphorylase (EC 2.7.6.1), encoded by gva:HMPREF0424_1175 or gva:HMPREF0424_1015.
- ribose-5-phosphate <-> D-Ribulose5-phosphate in the cytosol. 5-phosphoribose isomerase (EC 5.3.1.6), encoded by gva:HMPREF0424_0296.
- 6-Phospho-D-gluconate + NADP <-> D-Ribulose5-phosphate + NADPH + CO2 in the cytosol. Phosphogluconate Dehydrogenase (Decarboxylating) (EC 1.1.1.351, 1.1.1.44), encoded by gva:HMPREF0424_0180 or snu:SPNA45_01674.
- D-Ribulose5-phosphate <-> D-Xylulose5-phosphate in the cytosol. Erythrose-4-Phosphate Epimerase (EC 5.1.3.1), encoded by gva:HMPREF0424_0803.
- D-Xylulose5-phosphate + Phosphate -> H2O + Glyceraldehyde3-phosphate + Acetylphosphate in the cytosol. D-Xylulose 5-Phosphate D-Glyceraldehyde-3-Phosphate-Lyase (Adding Phosphate; Acetyl-Phosphate-Forming) (EC 4.1.2.22, 4.1.2.9), encoded by gvg:HMPREF0421_20576.
- alpha-D-Ribose 5-phosphate + D-Xylulose5-phosphate <-> Sedoheptulose7-phosphate + Glyceraldehyde3-phosphate in the cytosol. Transketolase (EC 2.2.1.1), encoded by apv:Apar_0129 or gva:HMPREF0424_0902.
- D-Xylulose5-phosphate + D-Erythrose4-phosphate <-> Glyceraldehyde3-phosphate + 6-O-phosphonato-beta-D-fructofuranose in the cytosol. D-Fructose 6-phosphate:D-glyceraldehyde-3-phosphate glycolaldehyde transferase (EC 2.2.1.1), encoded by apv:Apar_0129 or gva:HMPREF0424_0902.
- Glyceraldehyde3-phosphate + Sedoheptulose7-phosphate <-> D-fructose-6-phosphate + D-Erythrose4-phosphate in the cytosol. Transaldolase (EC 2.2.1.2), encoded by gvg:HMPREF0421_20790.
- deoxyribose-5-phosphate + ADP + H+ <-> Thyminose + ATP in the cytosol. Deoxyribokinase (EC 2.7.1.15), encoded by phau:PH4a_17015 or mbj:KQ51_01759 or gva:HMPREF0424_1334.
- Ribose 1-phosphate <-> alpha-D-Ribose 5-phosphate in the cytosol. Phosphoglucomutase (EC 5.4.2.2, 5.4.2.7), encoded by gvh:HMPREF9231_1168 or stur:STURON_00823.
- NADP + beta-D-Glucose 6-phosphate <-> NADPH + H+ + 6-phospho-D-glucono-1-5-lactone in the cytosol. 6-phosphoglucose dehydrogenase (EC 1.1.1.49), encoded by gva:HMPREF0424_0185.
- 6-phospho-D-glucono-1-5-lactone + H2O <-> H+ + 6-Phospho-D-gluconate in the cytosol. 6-Phosphogluconolactonase (EC 3.1.1.31), encoded by gva:HMPREF0424_0183.

Subsystem: Pentose phosphate pathway